Cardiolipin Biosynthesis CL(16:1(9Z)/18:1(9Z)/18:1(9Z)/18:1(11Z)) (SMP0084088, PW085106)

Organism: Caenorhabditis elegans
Category: Metabolic

Description
Cardiolipin (CL) is an important component of the inner mitochondrial membrane where it constitutes about 20% of the total lipid composition. It is essential for the optimal function of numerous enzymes that are involved in mitochondrial energy metabolism (Wikipedia). Cardiolipin biosynthesis occurs mainly in the mitochondria, but there also exists an alternative synthesis route for CDP-diacylglycerol that takes place in the endoplasmic reticulum. This second route may supplement this pathway. All membrane-localized enzymes are coloured dark green in the image. First, dihydroxyacetone phosphate (or glycerone phosphate) from glycolysis is used by the cytosolic enzyme glycerol-3-phosphate dehydrogenase [NAD(+)] to synthesize sn-glycerol 3-phosphate. Second, the mitochondrial outer membrane enzyme glycerol-3-phosphate acyltransferase esterifies an acyl-group to the sn-1 position of sn-glycerol 3-phosphate to form 1-acyl-sn-glycerol 3-phosphate (lysophosphatidic acid or LPA). Third, the enzyme 1-acyl-sn-glycerol-3-phosphate acyltransferase converts LPA into phosphatidic acid (PA or 1,2-diacyl-sn-glycerol 3-phosphate) by esterifying an acyl-group to the sn-2 position of the glycerol backbone. PA is then transferred to the inner mitochondrial membrane to continue cardiolipin synthesis. Fourth, magnesium-dependent phosphatidate cytidylyltransferase catalyzes the conversion of PA into CDP-diacylglycerol. Fifth, CDP-diacylglycerol--glycerol-3-phosphate 3-phosphatidyltransferase synthesizes phosphatidylglycerophosphate (PGP). Sixth, phosphatidylglycerophosphatase and protein-tyrosine phosphatase dephosphorylates PGP to form phosphatidylglycerol (PG). Last, cardiolipin synthase catalyzes the synthesis of cardiolipin by transferring a phosphatidyl group from a second CDP-diacylglycerol to PG.

Proteins
Probable glycerol-3-phosphate dehydrogenase 2 (gpdh-2, P34517); Probable cardiolipin synthase (CMP-forming) (crls-1, O01916); Uncharacterized protein (F13D11.3, Q19388); CDP-diacylglycerol--glycerol-3-phosphate 3-phosphatidyltransferase (pgs-1, Q9BL79); Phosphatidate cytidylyltransferase (cdgs-1, P53439); Putative 1-acyl-sn-glycerol-3-phosphate acyltransferase acl-1 (acl-1, Q93841); Probable glycerol-3-phosphate acyltransferase, mitochondrial (acl-6, Q22949)

Metabolites
CDP-DG(16:1(9Z)/18:1(9Z)); CDP-DG(18:1(9Z)/18:1(11Z)); CL(16:1(9Z)/18:1(9Z)/18:1(9Z)/18:1(11Z)); Coenzyme A; Cytidine monophosphate; Cytidine triphosphate; Dihydroxyacetone phosphate; Glycerol 3-phosphate; Hydrogen Ion; LPA(16:1(9Z)/0:0); NAD; NADH; Oleoyl-CoA; PA(16:1(9Z)/18:1(9Z)); PG(16:1(9Z)/18:1(9Z)); PGP(16:1(9Z)/18:1(9Z)); Palmitoleyl-CoA; Phosphate; Pyrophosphate; Water

Reactions and transport
1. NADH + Dihydroxyacetone phosphate + Hydrogen Ion => NAD + Glycerol 3-phosphate; enzyme: Glycerol-3-phosphate dehydrogenase [NAD(+)], cytoplasmic (gpdh-2)
2. Palmitoleyl-CoA + Glycerol 3-phosphate => Coenzyme A + LPA(16:1(9Z)/0:0); enzyme: Probable glycerol-3-phosphate acyltransferase, mitochondrial (acl-6)
3. LPA(16:1(9Z)/0:0) + Oleoyl-CoA => Coenzyme A + PA(16:1(9Z)/18:1(9Z)); enzyme: Putative 1-acyl-sn-glycerol-3-phosphate acyltransferase acl-1 (acl-1)
4. Transport: PA(16:1(9Z)/18:1(9Z)) [Mitochondrial Outer Membrane] => PA(16:1(9Z)/18:1(9Z)) [Mitochondrial Inner Membrane]
5. PA(16:1(9Z)/18:1(9Z)) + Cytidine triphosphate => Pyrophosphate + CDP-DG(16:1(9Z)/18:1(9Z)); enzyme: Phosphatidate cytidylyltransferase (cdgs-1); EC 2.7.7.41
6. Glycerol 3-phosphate + CDP-DG(16:1(9Z)/18:1(9Z)) => Cytidine monophosphate + PGP(16:1(9Z)/18:1(9Z)); enzyme: CDP-diacylglycerol--glycerol-3-phosphate 3-phosphatidyltransferase (pgs-1); EC 2.7.8.5
7. Water + PGP(16:1(9Z)/18:1(9Z)) => PG(16:1(9Z)/18:1(9Z)) + Phosphate; enzyme: Uncharacterized protein (F13D11.3)
8. CDP-DG(18:1(9Z)/18:1(11Z)) + PG(16:1(9Z)/18:1(9Z)) => CL(16:1(9Z)/18:1(9Z)/18:1(9Z)/18:1(11Z)) + Cytidine monophosphate; enzyme: Probable cardiolipin synthase (CMP-forming) (crls-1)

Linked pathways
Glycolysis via Dihydroxyacetone phosphate